E. coli iJR904 (bioasp/meneco-pp): Exchange/demand reaction
Organism: an organism or community that the file does not name
131 reactions.
The model file names no subsystems; reactions are grouped by the subsystem or pathway that their identifiers have in BiGG, VMH, KEGG or MetaCyc, so a group may be only a fragment of its pathway.

Boundary reactions, cytosol, leaves the system: 4-Hydroxy-benzyl alcohol; 5'-deoxyribose.

Boundary reactions, extraorganism, both ways: (S)-Propane-1,2-diol; 1,5-Diaminopentane; 4-Aminobutanoate; 4-Hydroxyphenylacetaldehyde; Acetate; Acetoacetate; Acetaldehyde; N-Acetyl-D-galactosamine; N-Acetyl-D-mannosamine; N-Acetylneuraminate; Adenine; Adenosine; 2-Oxoglutarate; ala-D; D-Alanyl-D-alanine; AMP C10H12N5O7P; asn-L; asp-L; Butyrate (n-C4:0); Cobinamide; Cys Gly C5H10N2O3S; Chloride; CMP C9H12N3O8P; Co2+; Cytosine; Copper; cys-L; Cytidine; dad-2; Deoxyguanosine; Deoxyinosine; Dimethyl sulfoxide; DTMP C10H13N2O8P; Deoxyuridine; Ethanolamine; Ethanesulfonate; Ethanol; Formaldehyde; Fe2+; Iron (Fe3+); Ferrichrome; D-Fructose; fuc-L; Fumarate; D-Glucose 6-phosphate; D-Galactose; galct-D; galctn-D; D-Gluconate; D-Glucarate; D-Glucuronate; glu-L; Glycine; Glycerol 3-phosphate; Glycolate C2H3O3; GTP C10H12N5O14P3; Guanine; Hydrogen; Hydrogen peroxide; H2O; Hydrogen sulfide; Hexadecanoate (n-C16:0); Mercury charged 2 Hg; hom-L; idon-L; ile-L; Inosine; Isethionic acid; Potassium; lac-D; leu-L; mal-D; mal-L; Maltohexaose; Maltotriose C18H32O16; D-Mannose 6-phosphate; Melibiose C12H22O11; met-D; metsox-S-L; Manganese; D-Mannitol; Molybdate; Methanesulfonate; Nitrous oxide; Nicotinate; Ammonium; Nickel; NMN C11H14N2O8P; Nitrite; Nitric oxide; O2; Octadecenoate (n-C18:1); Ornithine; Orotate C5H3N2O4; Phenethylamine; phe-L; Phosphate; (R)-Pantothenate; Phenylpropanoate; Phosphonate; pro-L; Putrescine; rib-D; L-Rhamnose; sbt-D; ser-L; Shikimate; Sulfate; Spermidine; Succinate; Sucrose C12H22O11; Taurine C2H7NO3S; Thiamin; thr-L; Thymine C5H6N2O2; Thymidine C10H14N2O5; Trimethylamine; Trimethylamine N-oxide; Trehalose; trp-L; Thiosulfate; Tetradecanoate (n-C14:0); Tyramine; Uracil; Urea CH4N2O; Uridine; Xanthine; xyl-D; Zinc.